xanthine and xanthosine salvage in an organism or community that the file does not name
Subsystem of filtered-Reactions.tbl (DriesClose/Validation-PaRMMoSaHN), a genome-scale metabolic model of an organism or community that the file does not name. It holds 13 reactions and 4 genes.

1. Adenosine:phosphate alpha-D-ribosyltransferase, EC 2.4.2.1
   Phosphate + Adenosine <=> Adenine + Ribose 1-phosphate  (cytosol)
   Genes: HFBJIN_16220 or HFBJIN_21045

2. Deoxyadenosine:orthophosphate ribosyltransferase, EC 2.4.2.1
   Phosphate + Deoxyadenosine <=> Adenine + deoxyribose-1-phosphate  (cytosol)
   Genes: HFBJIN_16220 or HFBJIN_21045

3. Deoxyguanosine:orthophosphate ribosyltransferase, EC 2.4.2.1
   Phosphate + Deoxyguanosine <=> Guanine + deoxyribose-1-phosphate  (cytosol)
   Genes: HFBJIN_16220 or HFBJIN_21045

4. GMP:diphosphate 5-phospho-alpha-D-ribosyltransferase, EC 2.4.2.22
   PRPP + Guanine => PPi + H+ + GMP  (cytosol)
   Genes: HFBJIN_08340 or HFBJIN_12635

5. guanosine:phosphate alpha-D-ribosyltransferase, EC 2.4.2.1
   Phosphate + Guanosine <=> Ribose 1-phosphate + Guanine  (cytosol)
   Genes: HFBJIN_16220 or HFBJIN_21045

6. inosine:phosphate alpha-D-ribosyltransferase, EC 2.4.2.1
   Phosphate + Inosine <=> Ribose 1-phosphate + HYXN  (cytosol)
   Genes: HFBJIN_16220 or HFBJIN_21045

7. Deoxyinosine:orthophosphate ribosyltransferase, EC 2.4.2.1
   Phosphate + Deoxyinosine <=> HYXN + deoxyribose-1-phosphate  (cytosol)
   Genes: HFBJIN_16220 or HFBJIN_21045

8. deoxyuridine:orthophosphate 2-deoxy-D-ribosyltransferase, EC 2.4.2.1
   Phosphate + Deoxyuridine <=> Uracil + deoxyribose-1-phosphate  (cytosol)
   Genes: HFBJIN_16220 or HFBJIN_21045

9. purine-nucleoside:phosphate ribosyltransferase, EC 2.4.2.1
   Phosphate + Nebularine <=> Ribose 1-phosphate + Purine  (cytosol)
   Genes: HFBJIN_16220 or HFBJIN_21045

10. N-Ribosylnicotinamide:orthophosphate ribosyltransferase, EC 2.4.2.1
   Phosphate + N-Ribosylnicotinamide => H+ + Ribose 1-phosphate + Nicotinamide  (cytosol)
   Genes: HFBJIN_16220 or HFBJIN_21045

11. Nicotinate D-ribonucleoside:orthophosphate ribosyltransferase, EC 2.4.2.1
   Phosphate + Nicotinate D-ribonucleoside => H+ + Ribose 1-phosphate + Niacin  (cytosol)
   Genes: HFBJIN_16220 or HFBJIN_21045

12. Xanthosine:orthophosphate ribosyltransferase, EC 2.4.2.1
   Phosphate + Xanthosine => Ribose 1-phosphate + XAN  (cytosol)
   Genes: HFBJIN_16220 or HFBJIN_21045

13. XMP:pyrophosphate phosphoribosyltransferase, EC 2.4.2.22
   PRPP + XAN => PPi + H+ + XMP  (cytosol)
   Genes: HFBJIN_12635

Genes: HFBJIN_08340, HFBJIN_12635, HFBJIN_16220, HFBJIN_21045